One subsystem of Glutamicibacter_sp_S1_bc1_testmultiplegenomes (TheMEMOLab/SalmonMicrobialGenomeAtlas_SMGA), a genome-scale metabolic model of an organism or community that the file does not name: 6 reactions and 7 genes.
The model file names no subsystems; reactions are grouped by the subsystem or pathway that their identifiers have in BiGG, VMH, KEGG or MetaCyc, so a group may be only a fragment of its pathway.

1. acetyl CoA glyoxylate C acetyltransferase thioester hydrolysing carboxymethyl forming, EC 2.3.3.9, 4.1.3.2
   H2O + Glyoxylate + Acetyl-CoA -> H+ + Coenzyme A + L-Malate  (cytosol)
   Genes: Glutamicibacter_sp._S1_bc1__testmultiplegenomes.RAST.CDS.1862 or Glutamicibacter_sp._S1_bc1__testmultiplegenomes.RAST.CDS.2329

2. S malate NAD plus oxidoreductase decarboxylating, EC 1.1.1.38, 1.1.1.39
   Nicotinamide adenine dinucleotide + L-Malate -> CO2 + Pyruvate + Nicotinamide adenine dinucleotide - reduced  (cytosol)
   Genes: Glutamicibacter_sp._S1_bc1__testmultiplegenomes.RAST.CDS.1300

3. S Lactate ferricytochrome c 2 oxidoreductase, EC 1.1.2.3
   2 Ferricytochrome c-553 + L-Lactate <-> 2 H+ + Pyruvate + 2 Ferrocytochrome c-553  (cytosol)
   Genes: Glutamicibacter_sp._S1_bc1__testmultiplegenomes.RAST.CDS.1479

4. S Malate NADP plus oxidoreductaseoxaloacetate decarboxylating, EC 1.1.1.40
   Nicotinamide adenine dinucleotide phosphate + L-Malate -> CO2 + Pyruvate + Nicotinamide adenine dinucleotide phosphate - reduced  (cytosol)
   Genes: Glutamicibacter_sp._S1_bc1__testmultiplegenomes.RAST.CDS.1863

5. S Malate acceptor oxidoreductase, EC 1.1.5.4
   H+ + Flavin adenine dinucleotide oxidized + L-Malate <-> Oxaloacetate + Flavin adenine dinucleotide reduced  (cytosol)
   Genes: Glutamicibacter_sp._S1_bc1__testmultiplegenomes.RAST.CDS.3485

6. S lactaldehyde NAD plus oxidoreductase, EC 1.2.1.-, 1.2.1.21, 1.2.1.22
   H2O + Nicotinamide adenine dinucleotide + L-Lactaldehyde <-> 2 H+ + Nicotinamide adenine dinucleotide - reduced + L-Lactate  (cytosol)
   Genes: Glutamicibacter_sp._S1_bc1__testmultiplegenomes.RAST.CDS.1850

Subsystem: Pyruvate metabolism